EMBL GEMs Helicobacter fennelliae MRY12 0050: Lysine biosynthesis
Organism: Helicobacter fennelliae MRY12 0050
3 reactions and 2 genes.
The model file names no subsystems; reactions are grouped by the subsystem or pathway that their identifiers have in BiGG, VMH, KEGG or MetaCyc, so a group may be only a fragment of its pathway.

- Acetyl-CoA + H2O + 2,3,4,5-Tetrahydrodipicolinate → CoA + N-Acetyl-L-2-amino-6-oxopimelate in the cytosol. L-2,3,4,5-tetrahydrodipicolinate N2-acetyltransferase (EC 2.3.1.89), encoded by WP_023949430.1.
- L-Glutamate + N-Acetyl-L-2-amino-6-oxopimelate ⇌ 2-Oxoglutarate + N6-Acetyl-LL-2,6-diaminoheptanedioate in the cytosol. E N-acetyl-L,L-diaminopimelate aminotransferase (EC 2.6.1.-), encoded by WP_023948517.1.
- H2O + N6-Acetyl-LL-2,6-diaminoheptanedioate ⇌ LL-2,6-Diaminoheptanedioate + Acetate in the cytosol. N-acetyl-L,L-diaminopimelate deacetylase (EC 3.5.1.47), no gene assigned.

Genes: WP_023948517.1, WP_023949430.1